Bacteroides ovatus SD CMC 3f (cgj-tang/MAMBO_MCMC_run): Fatty acid synthesis
Organism: Bacteroides ovatus SD CMC 3f
79 reactions and 18 genes.
The model file names no subsystems; reactions are grouped by the subsystem or pathway that their identifiers have in BiGG, VMH, KEGG or MetaCyc, so a group may be only a fragment of its pathway.

1. 2-methylpropionyl-ACPmalonyl-[acyl-carrier-protein] C-acyltransferase (decarboxylating) (3OAS2M3), EC 2.3.1.41
   2-methylpropionyl-ACP,isobutyryl-ACP + H+ + Malonyl-[acyl-carrier protein] → 4-methyl-3-oxo-pentanoyl-ACP + acyl carrier protein + CO2  (cytosol)
   Genes: (0000000.0.peg.369 and 0000000.0.peg.582) or (0000000.0.peg.369 and 0000000.0.peg.968) or (0000000.0.peg.3713 and 0000000.0.peg.3715 and 0000000.0.peg.582 and 0000000.0.peg.968) or (0000000.0.peg.3715 and 0000000.0.peg.968)

2. 4-methyl-3-oxo-pentanoyl-ACPNADP+ oxidoreductase (3OAR4M5), EC 1.1.1.100
   4-methyl-3-oxo-pentanoyl-ACP + H+ + NADPH ⇌ 4-methyl-3-hydroxy-pentanoyl-ACP + NADP+  (cytosol)
   Genes: 0000000.0.peg.1391 or 0000000.0.peg.2239 or 0000000.0.peg.3037 or 0000000.0.peg.3706 or 0000000.0.peg.3716

3. 4-methyl-3-hydroxy-pentanoyl-ACP hydro-lyase (3HAD4M5), EC 4.2.1.59
   4-methyl-3-hydroxy-pentanoyl-ACP → 4-methyl-trans-pent-2-enoyl-ACP + H2O  (cytosol)
   Genes: 0000000.0.peg.876

4. 4-methyl-trans-pent-2-enoyl-ACPNAD+ oxidoreductase (A-specific) (EAR4M5x), EC 1.3.1.9
   4-methyl-trans-pent-2-enoyl-ACP + H+ + NADH → 4-methyl-pentanoyl-ACP + NAD+  (cytosol)
   Genes: 0000000.0.peg.863

5. 4-methyl-pentanoyl-ACPmalonyl-[acyl-carrier-protein] C-acyltransferase (decarboxylating) (3OAS4M5), EC 2.3.1.41
   4-methyl-pentanoyl-ACP + H+ + Malonyl-[acyl-carrier protein] → 6-methyl-3-oxo-heptanoyl-ACP + acyl carrier protein + CO2  (cytosol)
   Genes: (0000000.0.peg.369 and 0000000.0.peg.582) or (0000000.0.peg.369 and 0000000.0.peg.968) or (0000000.0.peg.3713 and 0000000.0.peg.3715 and 0000000.0.peg.582 and 0000000.0.peg.968) or (0000000.0.peg.3715 and 0000000.0.peg.968)

6. 6-methyl-3-oxo-heptanoyl-ACPNADP+ oxidoreductase (3OAR6M7), EC 1.1.1.100
   6-methyl-3-oxo-heptanoyl-ACP + H+ + NADPH ⇌ 6-methyl-3-hydroxy-heptanoyl-ACP + NADP+  (cytosol)
   Genes: 0000000.0.peg.1391 or 0000000.0.peg.2239 or 0000000.0.peg.3037 or 0000000.0.peg.3706 or 0000000.0.peg.3716

7. 6-methyl-3-hydroxy-heptanoyl-ACP hydro-lyase (3HAD6M7), EC 4.2.1.59
   6-methyl-3-hydroxy-heptanoyl-ACP → 6-methyl-trans-hept-2-enoyl-ACP + H2O  (cytosol)
   Genes: 0000000.0.peg.876

8. 6-methyl-trans-hept-2-enoyl-ACPNAD+ oxidoreductase (A-specific) (EAR6M7x), EC 1.3.1.9
   6-methyl-trans-hept-2-enoyl-ACP + H+ + NADH → 6-methyl-heptanoyl-ACP + NAD+  (cytosol)
   Genes: 0000000.0.peg.863

9. 6-methyl-heptanoyl-ACPmalonyl-[acyl-carrier-protein] C-acyltransferase (decarboxylating) (3OAS6M7), EC 2.3.1.41
   6-methyl-heptanoyl-ACP + H+ + Malonyl-[acyl-carrier protein] → 8-methyl-3-oxo-nonanoyl-ACP + acyl carrier protein + CO2  (cytosol)
   Genes: (0000000.0.peg.369 and 0000000.0.peg.582) or (0000000.0.peg.369 and 0000000.0.peg.968) or (0000000.0.peg.3713 and 0000000.0.peg.3715 and 0000000.0.peg.582 and 0000000.0.peg.968) or (0000000.0.peg.3715 and 0000000.0.peg.968)

10. 8-methyl-3-oxo-nonanoyl-ACPNADP+ oxidoreductase (3OAR8M9), EC 1.1.1.100
   8-methyl-3-oxo-nonanoyl-ACP + H+ + NADPH ⇌ 8-methyl-3-hydroxy-nonanoyl-ACP + NADP+  (cytosol)
   Genes: 0000000.0.peg.1391 or 0000000.0.peg.2239 or 0000000.0.peg.3037 or 0000000.0.peg.3706 or 0000000.0.peg.3716

11. 8-methyl-3-hydroxy-nonanoyl-ACP hydro-lyase (3HAD8M9), EC 4.2.1.59
   8-methyl-3-hydroxy-nonanoyl-ACP → 8-methyl-trans-non-2-enoyl-ACP + H2O  (cytosol)
   Genes: 0000000.0.peg.876

12. 8-methyl-trans-non-2-enoyl-ACPNAD+ oxidoreductase (A-specific) (EAR8M9x), EC 1.3.1.9
   8-methyl-trans-non-2-enoyl-ACP + H+ + NADH → 8-methyl-nonanoyl-ACP + NAD+  (cytosol)
   Genes: 0000000.0.peg.863

13. 8-methyl-nonanoyl-ACPmalonyl-[acyl-carrier-protein] C-acyltransferase (decarboxylating) (3OAS8M9), EC 2.3.1.41
   8-methyl-nonanoyl-ACP + H+ + Malonyl-[acyl-carrier protein] → 10-methyl-3-oxo-undecanoyl-ACP + acyl carrier protein + CO2  (cytosol)
   Genes: (0000000.0.peg.369 and 0000000.0.peg.582) or (0000000.0.peg.369 and 0000000.0.peg.968) or (0000000.0.peg.3713 and 0000000.0.peg.3715 and 0000000.0.peg.582 and 0000000.0.peg.968) or (0000000.0.peg.3715 and 0000000.0.peg.968)

14. 10-methyl-3-oxo-undecanoyl-ACPNADP+ oxidoreductase (3OAR10M11), EC 1.1.1.100
   10-methyl-3-oxo-undecanoyl-ACP + H+ + NADPH ⇌ 10-methyl-3-hydroxy-undecanoyl-ACP + NADP+  (cytosol)
   Genes: 0000000.0.peg.1391 or 0000000.0.peg.2239 or 0000000.0.peg.3037 or 0000000.0.peg.3706 or 0000000.0.peg.3716

15. 10-methyl-3-hydroxy-undecanoyl-ACP hydro-lyase (3HAD10M11), EC 4.2.1.59
   10-methyl-3-hydroxy-undecanoyl-ACP → 10-methyl-trans-undec-2-enoyl-ACP + H2O  (cytosol)
   Genes: 0000000.0.peg.876

16. 10-methyl-trans-undec-2-enoyl-ACPNAD+ oxidoreductase (A-specific) (EAR10M11x), EC 1.3.1.9
   10-methyl-trans-undec-2-enoyl-ACP + H+ + NADH → 10-methyl-undecanoyl-ACP + NAD+  (cytosol)
   Genes: 0000000.0.peg.863

17. 10-methyl-undecanoyl-ACPmalonyl-[acyl-carrier-protein] C-acyltransferase (decarboxylating) (3OAS10M11), EC 2.3.1.41
   10-methyl-undecanoyl-ACP + H+ + Malonyl-[acyl-carrier protein] → 12-methyl-3-oxo-tridecanoyl-ACP + acyl carrier protein + CO2  (cytosol)
   Genes: (0000000.0.peg.369 and 0000000.0.peg.582) or (0000000.0.peg.369 and 0000000.0.peg.968) or (0000000.0.peg.3713 and 0000000.0.peg.3715 and 0000000.0.peg.582 and 0000000.0.peg.968) or (0000000.0.peg.3715 and 0000000.0.peg.968)

18. 12-methyl-3-oxo-tridecanoyl-ACPNADP+ oxidoreductase (3OAR12M13), EC 1.1.1.100
   12-methyl-3-oxo-tridecanoyl-ACP + H+ + NADPH ⇌ 12-methyl-3-hydroxy-tridecanoyl-ACP + NADP+  (cytosol)
   Genes: 0000000.0.peg.1391 or 0000000.0.peg.2239 or 0000000.0.peg.3037 or 0000000.0.peg.3706 or 0000000.0.peg.3716

19. 12-methyl-3-hydroxy-tridecanoyl-ACP hydro-lyase (3HAD12M13), EC 4.2.1.59
   12-methyl-3-hydroxy-tridecanoyl-ACP → 12-methyl-trans-tridec-2-enoyl-ACP + H2O  (cytosol)
   Genes: 0000000.0.peg.876

20. 12-methyl-trans-tridec-2-enoyl-ACPNAD+ oxidoreductase (A-specific) (EAR12M13x), EC 1.3.1.9
   12-methyl-trans-tridec-2-enoyl-ACP + H+ + NADH → 12-methyl-tridecanoyl-ACP + NAD+  (cytosol)
   Genes: 0000000.0.peg.863

21. 12-methyl-tridecanoyl-ACPmalonyl-[acyl-carrier-protein] C-acyltransferase (decarboxylating) (3OAS12M13), EC 2.3.1.41
   12-methyl-tridecanoyl-ACP + H+ + Malonyl-[acyl-carrier protein] → 14-methyl-3-oxo-pentadecanoyl-ACP + acyl carrier protein + CO2  (cytosol)
   Genes: (0000000.0.peg.369 and 0000000.0.peg.582) or (0000000.0.peg.369 and 0000000.0.peg.968) or (0000000.0.peg.3713 and 0000000.0.peg.3715 and 0000000.0.peg.582 and 0000000.0.peg.968) or (0000000.0.peg.3715 and 0000000.0.peg.968)

22. 14-methyl-3-oxo-pentadecanoyl-ACPNADP+ oxidoreductase (3OAR14M15), EC 1.1.1.100
   14-methyl-3-oxo-pentadecanoyl-ACP + H+ + NADPH ⇌ 14-methyl-3-hydroxy-pentadecanoyl-ACP + NADP+  (cytosol)
   Genes: 0000000.0.peg.1391 or 0000000.0.peg.2239 or 0000000.0.peg.3037 or 0000000.0.peg.3706 or 0000000.0.peg.3716

23. 14-methyl-3-hydroxy-pentadecanoyl-ACP hydro-lyase (3HAD14M15), EC 4.2.1.59
   14-methyl-3-hydroxy-pentadecanoyl-ACP → 14-methyl-trans-pentadec-2-enoyl-ACP + H2O  (cytosol)
   Genes: 0000000.0.peg.876

24. 14-methyl-trans-pentadec-2-enoyl-ACPNAD+ oxidoreductase (A-specific) (EAR14M15x), EC 1.3.1.9
   14-methyl-trans-pentadec-2-enoyl-ACP + H+ + NADH → 14-methyl-pentadecanoyl-ACP + NAD+  (cytosol)
   Genes: 0000000.0.peg.863

25. 3-methylbutanoyl-ACPmalonyl-[acyl-carrier-protein] C-acyltransferase (decarboxylating) (3OAS3M4), EC 2.3.1.41
   3-methylbutanoyl-ACP,isovaleryl-ACP + H+ + Malonyl-[acyl-carrier protein] → 5-methyl-3-oxo-hexanoyl-ACP + acyl carrier protein + CO2  (cytosol)
   Genes: (0000000.0.peg.369 and 0000000.0.peg.582) or (0000000.0.peg.369 and 0000000.0.peg.968) or (0000000.0.peg.3713 and 0000000.0.peg.3715 and 0000000.0.peg.582 and 0000000.0.peg.968) or (0000000.0.peg.3715 and 0000000.0.peg.968)

26. 5-methyl-3-oxo-hexanoyl-ACPNADP+ oxidoreductase (3OAR5M6), EC 1.1.1.100
   5-methyl-3-oxo-hexanoyl-ACP + H+ + NADPH ⇌ 5-methyl-3-hydroxy-hexanoyl-ACP + NADP+  (cytosol)
   Genes: 0000000.0.peg.1391 or 0000000.0.peg.2239 or 0000000.0.peg.3037 or 0000000.0.peg.3706 or 0000000.0.peg.3716

27. 5-methyl-3-hydroxy-hexanoyl-ACP hydro-lyase (3HAD5M6), EC 4.2.1.59
   5-methyl-3-hydroxy-hexanoyl-ACP → 5-methyl-trans-hex-2-enoyl-ACP + H2O  (cytosol)
   Genes: 0000000.0.peg.876

28. 5-methyl-trans-hex-2-enoyl-ACPNAD+ oxidoreductase (A-specific) (EAR5M6x), EC 1.3.1.9
   5-methyl-trans-hex-2-enoyl-ACP + H+ + NADH → 5-methyl-hexanoyl-ACP + NAD+  (cytosol)
   Genes: 0000000.0.peg.863

29. 5-methyl-hexanoyl-ACPmalonyl-[acyl-carrier-protein] C-acyltransferase (decarboxylating) (3OAS5M6), EC 2.3.1.41
   5-methyl-hexanoyl-ACP + H+ + Malonyl-[acyl-carrier protein] → 7-methyl-3-oxo-octanoyl-ACP + acyl carrier protein + CO2  (cytosol)
   Genes: (0000000.0.peg.369 and 0000000.0.peg.582) or (0000000.0.peg.369 and 0000000.0.peg.968) or (0000000.0.peg.3713 and 0000000.0.peg.3715 and 0000000.0.peg.582 and 0000000.0.peg.968) or (0000000.0.peg.3715 and 0000000.0.peg.968)

30. 7-methyl-3-oxo-octanoyl-ACPNADP+ oxidoreductase (3OAR7M8), EC 1.1.1.100
   7-methyl-3-oxo-octanoyl-ACP + H+ + NADPH ⇌ 7-methyl-3-hydroxy-octanoyl-ACP + NADP+  (cytosol)
   Genes: 0000000.0.peg.1391 or 0000000.0.peg.2239 or 0000000.0.peg.3037 or 0000000.0.peg.3706 or 0000000.0.peg.3716

31. 7-methyl-3-hydroxy-octanoyl-ACP hydro-lyase (3HAD7M8), EC 4.2.1.59
   7-methyl-3-hydroxy-octanoyl-ACP → 7-methyl-trans-oct-2-enoyl-ACP + H2O  (cytosol)
   Genes: 0000000.0.peg.876

32. 7-methyl-trans-oct-2-enoyl-ACPNAD+ oxidoreductase (A-specific) (EAR7M8x), EC 1.3.1.9
   7-methyl-trans-oct-2-enoyl-ACP + H+ + NADH → 7-methyl-octanoyl-ACP + NAD+  (cytosol)
   Genes: 0000000.0.peg.863

33. 7-methyl-octanoyl-ACPmalonyl-[acyl-carrier-protein] C-acyltransferase (decarboxylating) (3OAS7M8), EC 2.3.1.41
   7-methyl-octanoyl-ACP + H+ + Malonyl-[acyl-carrier protein] → 9-methyl-3-oxo-decanoyl-ACP + acyl carrier protein + CO2  (cytosol)
   Genes: (0000000.0.peg.369 and 0000000.0.peg.582) or (0000000.0.peg.369 and 0000000.0.peg.968) or (0000000.0.peg.3713 and 0000000.0.peg.3715 and 0000000.0.peg.582 and 0000000.0.peg.968) or (0000000.0.peg.3715 and 0000000.0.peg.968)

34. 9-methyl-3-oxo-decanoyl-ACPNADP+ oxidoreductase (3OAR9M10), EC 1.1.1.100
   9-methyl-3-oxo-decanoyl-ACP + H+ + NADPH ⇌ 9-methyl-3-hydroxy-decanoyl-ACP + NADP+  (cytosol)
   Genes: 0000000.0.peg.1391 or 0000000.0.peg.2239 or 0000000.0.peg.3037 or 0000000.0.peg.3706 or 0000000.0.peg.3716

35. 9-methyl-3-hydroxy-decanoyl-ACP hydro-lyase (3HAD9M10), EC 4.2.1.59
   9-methyl-3-hydroxy-decanoyl-ACP → 9-methyl-trans-dec-2-enoyl-ACP + H2O  (cytosol)
   Genes: 0000000.0.peg.876

36. 9-methyl-trans-dec-2-enoyl-ACPNAD+ oxidoreductase (A-specific) (EAR9M10x), EC 1.3.1.9
   9-methyl-trans-dec-2-enoyl-ACP + H+ + NADH → 9-methyl-decanoyl-ACP + NAD+  (cytosol)
   Genes: 0000000.0.peg.863

37. 9-methyl-decanoyl-ACPmalonyl-[acyl-carrier-protein] C-acyltransferase (decarboxylating) (3OAS9M10), EC 2.3.1.41
   9-methyl-decanoyl-ACP + H+ + Malonyl-[acyl-carrier protein] → 11-methyl-3-oxo-dodecanoyl-ACP + acyl carrier protein + CO2  (cytosol)
   Genes: (0000000.0.peg.369 and 0000000.0.peg.582) or (0000000.0.peg.369 and 0000000.0.peg.968) or (0000000.0.peg.3713 and 0000000.0.peg.3715 and 0000000.0.peg.582 and 0000000.0.peg.968) or (0000000.0.peg.3715 and 0000000.0.peg.968)

38. 11-methyl-3-oxo-dodecanoyl-ACPNADP+ oxidoreductase (3OAR11M12), EC 1.1.1.100
   11-methyl-3-oxo-dodecanoyl-ACP + H+ + NADPH ⇌ 11-methyl-3-hydroxy-dodecanoyl-ACP + NADP+  (cytosol)
   Genes: 0000000.0.peg.1391 or 0000000.0.peg.2239 or 0000000.0.peg.3037 or 0000000.0.peg.3706 or 0000000.0.peg.3716

39. 11-methyl-3-hydroxy-dodecanoyl-ACP hydro-lyase (3HAD11M12), EC 4.2.1.59
   11-methyl-3-hydroxy-dodecanoyl-ACP → 11-methyl-trans-dodec-2-enoyl-ACP + H2O  (cytosol)
   Genes: 0000000.0.peg.876

40. 11-methyl-trans-dodec-2-enoyl-ACPNAD+ oxidoreductase (A-specific) (EAR11M12x), EC 1.3.1.9
   11-methyl-trans-dodec-2-enoyl-ACP + H+ + NADH → 11-methyl-dodecanoyl-ACP + NAD+  (cytosol)
   Genes: 0000000.0.peg.863

41. 11-methyl-dodecanoyl-ACPmalonyl-[acyl-carrier-protein] C-acyltransferase (decarboxylating) (3OAS11M12), EC 2.3.1.41
   11-methyl-dodecanoyl-ACP + H+ + Malonyl-[acyl-carrier protein] → 13-methyl-3-oxo-tetra-decanoyl-ACP + acyl carrier protein + CO2  (cytosol)
   Genes: (0000000.0.peg.369 and 0000000.0.peg.582) or (0000000.0.peg.369 and 0000000.0.peg.968) or (0000000.0.peg.3713 and 0000000.0.peg.3715 and 0000000.0.peg.582 and 0000000.0.peg.968) or (0000000.0.peg.3715 and 0000000.0.peg.968)

42. 13-methyl-3-oxo-tetra-decanoyl-ACPNADP+ oxidoreductase (3OAR13M14), EC 1.1.1.100
   13-methyl-3-oxo-tetra-decanoyl-ACP + H+ + NADPH ⇌ 13-methyl-3-hydroxy-tetra-decanoyl-ACP + NADP+  (cytosol)
   Genes: 0000000.0.peg.1391 or 0000000.0.peg.2239 or 0000000.0.peg.3037 or 0000000.0.peg.3706 or 0000000.0.peg.3716

43. 13-methyl-3-hydroxy-tetra-decanoyl-ACP hydro-lyase (3HAD13M14), EC 4.2.1.59
   13-methyl-3-hydroxy-tetra-decanoyl-ACP → 13-methyl-trans-tetra-dec-2-enoyl-ACP + H2O  (cytosol)
   Genes: 0000000.0.peg.876

44. 13-methyl-trans-tetra-dec-2-enoyl-ACPNAD+ oxidoreductase (A-specific) (EAR13M14x), EC 1.3.1.9
   13-methyl-trans-tetra-dec-2-enoyl-ACP + H+ + NADH → 13-methyl-tetra-decanoyl-ACP + NAD+  (cytosol)
   Genes: 0000000.0.peg.863

45. 13-methyl-tetra-decanoyl-ACPmalonyl-[acyl-carrier-protein] C-acyltransferase (decarboxylating) (3OAS13M14), EC 2.3.1.41
   13-methyl-tetra-decanoyl-ACP + H+ + Malonyl-[acyl-carrier protein] → 15-methyl-3-oxo-hexa-decanoyl-ACP + acyl carrier protein + CO2  (cytosol)
   Genes: (0000000.0.peg.369 and 0000000.0.peg.582) or (0000000.0.peg.369 and 0000000.0.peg.968) or (0000000.0.peg.3713 and 0000000.0.peg.3715 and 0000000.0.peg.582 and 0000000.0.peg.968) or (0000000.0.peg.3715 and 0000000.0.peg.968)

46. 15-methyl-3-oxo-hexa-decanoyl-ACPNADP+ oxidoreductase (3OAR15M16), EC 1.1.1.100
   15-methyl-3-oxo-hexa-decanoyl-ACP + H+ + NADPH ⇌ 15-methyl-3-hydroxy-hexa-decanoyl-ACP + NADP+  (cytosol)
   Genes: 0000000.0.peg.1391 or 0000000.0.peg.2239 or 0000000.0.peg.3037 or 0000000.0.peg.3706 or 0000000.0.peg.3716

47. 15-methyl-3-hydroxy-hexa-decanoyl-ACP hydro-lyase (3HAD15M16), EC 4.2.1.59
   15-methyl-3-hydroxy-hexa-decanoyl-ACP → 15-methyl-trans-hexa-dec-2-enoyl-ACP + H2O  (cytosol)
   Genes: 0000000.0.peg.876

48. 15-methyl-trans-hexa-dec-2-enoyl-ACPNAD+ oxidoreductase (A-specific) (EAR15M16x), EC 1.3.1.9
   15-methyl-trans-hexa-dec-2-enoyl-ACP + H+ + NADH → 15-methyl-hexa-decanoyl-ACP + NAD+  (cytosol)
   Genes: 0000000.0.peg.863

49. 4-methyl-3-oxo-hexanoyl-ACPmalonyl-[acyl-carrier-protein] C-acyltransferase (decarboxylating) (3OAS4M3O6), EC 2.3.1.41
   2-methylbutanoyl-ACP,2-methylbutyryl-ACP + H+ + Malonyl-[acyl-carrier protein] → 4-methyl-3-oxo-hexanoyl-ACP + acyl carrier protein + CO2  (cytosol)
   Genes: (0000000.0.peg.369 and 0000000.0.peg.582) or (0000000.0.peg.369 and 0000000.0.peg.968) or (0000000.0.peg.3713 and 0000000.0.peg.3715 and 0000000.0.peg.582 and 0000000.0.peg.968) or (0000000.0.peg.3715 and 0000000.0.peg.968)

50. 4-methyl-3-oxo-hexanoyl-ACPNADP+ oxidoreductase (3OAR4M6), EC 1.1.1.100
   4-methyl-3-oxo-hexanoyl-ACP + H+ + NADPH ⇌ 4-methyl-3-hydroxy-hexanoyl-ACP + NADP+  (cytosol)
   Genes: 0000000.0.peg.1391 or 0000000.0.peg.2239 or 0000000.0.peg.3037 or 0000000.0.peg.3706 or 0000000.0.peg.3716

51. 4-methyl-3-hydroxy-hexanoyl-ACP hydro-lyase (3HAD4M6), EC 4.2.1.59
   4-methyl-3-hydroxy-hexanoyl-ACP → 4-methyl-trans-hex-2-enoyl-ACP + H2O  (cytosol)
   Genes: 0000000.0.peg.876

52. 4-methyl-trans-hex-2-enoyl-ACPNAD+ oxidoreductase (A-specific) (EAR4M6x), EC 1.3.1.9
   4-methyl-trans-hex-2-enoyl-ACP + H+ + NADH → 4-methyl-hexanoyl-ACP + NAD+  (cytosol)
   Genes: 0000000.0.peg.863

53. 4-methyl-hexanoyl-ACPmalonyl-[acyl-carrier-protein] C-acyltransferase (decarboxylating) (3OAS4M6), EC 2.3.1.41
   4-methyl-hexanoyl-ACP + H+ + Malonyl-[acyl-carrier protein] → 6-methyl-3-oxo-octanoyl-ACP + acyl carrier protein + CO2  (cytosol)
   Genes: (0000000.0.peg.369 and 0000000.0.peg.582) or (0000000.0.peg.369 and 0000000.0.peg.968) or (0000000.0.peg.3713 and 0000000.0.peg.3715 and 0000000.0.peg.582 and 0000000.0.peg.968) or (0000000.0.peg.3715 and 0000000.0.peg.968)

54. 6-methyl-3-oxo-octanoyl-ACPNADP+ oxidoreductase (3OAR6M8), EC 1.1.1.100
   6-methyl-3-oxo-octanoyl-ACP + H+ + NADPH ⇌ 6-methyl-3-hydroxy-octanoyl-ACP + NADP+  (cytosol)
   Genes: 0000000.0.peg.1391 or 0000000.0.peg.2239 or 0000000.0.peg.3037 or 0000000.0.peg.3706 or 0000000.0.peg.3716

55. 6-methyl-3-hydroxy-octanoyl-ACP hydro-lyase (3HAD6M8), EC 4.2.1.59
   6-methyl-3-hydroxy-octanoyl-ACP → 6-methyl-trans-oct-2-enoyl-ACP + H2O  (cytosol)
   Genes: 0000000.0.peg.876

56. 6-methyl-trans-oct-2-enoyl-ACPNAD+ oxidoreductase (A-specific) (EAR6M8x), EC 1.3.1.9
   6-methyl-trans-oct-2-enoyl-ACP + H+ + NADH → 6-methyl-octanoyl-ACP + NAD+  (cytosol)
   Genes: 0000000.0.peg.863

57. 6-methyl-octanoyl-ACPmalonyl-[acyl-carrier-protein] C-acyltransferase (decarboxylating) (3OAS6M8), EC 2.3.1.41
   6-methyl-octanoyl-ACP + H+ + Malonyl-[acyl-carrier protein] → 8-methyl-3-oxo-decanoyl-ACP + acyl carrier protein + CO2  (cytosol)
   Genes: (0000000.0.peg.369 and 0000000.0.peg.582) or (0000000.0.peg.369 and 0000000.0.peg.968) or (0000000.0.peg.3713 and 0000000.0.peg.3715 and 0000000.0.peg.582 and 0000000.0.peg.968) or (0000000.0.peg.3715 and 0000000.0.peg.968)

58. 8-methyl-3-oxo-decanoyl-ACPNADP+ oxidoreductase (3OAR8M10), EC 1.1.1.100
   8-methyl-3-oxo-decanoyl-ACP + H+ + NADPH ⇌ 8-methyl-3-hydroxy-decanoyl-ACP + NADP+  (cytosol)
   Genes: 0000000.0.peg.1391 or 0000000.0.peg.2239 or 0000000.0.peg.3037 or 0000000.0.peg.3706 or 0000000.0.peg.3716

59. 8-methyl-3-hydroxy-decanoyl-ACP hydro-lyase (3HAD8M10), EC 4.2.1.59
   8-methyl-3-hydroxy-decanoyl-ACP → 8-methyl-trans-dec-2-enoyl-ACP + H2O  (cytosol)
   Genes: 0000000.0.peg.876

60. 8-methyl-trans-dec-2-enoyl-ACPNAD+ oxidoreductase (A-specific) (EAR8M10x), EC 1.3.1.9
   8-methyl-trans-dec-2-enoyl-ACP + H+ + NADH → 8-methyl-decanoyl-ACP + NAD+  (cytosol)
   Genes: 0000000.0.peg.863

61. 8-methyl-decanoyl-ACPmalonyl-[acyl-carrier-protein] C-acyltransferase (decarboxylating) (3OAS8M10), EC 2.3.1.41
   8-methyl-decanoyl-ACP + H+ + Malonyl-[acyl-carrier protein] → 10-methyl-3-oxo-dodecanoyl-ACP + acyl carrier protein + CO2  (cytosol)
   Genes: (0000000.0.peg.369 and 0000000.0.peg.582) or (0000000.0.peg.369 and 0000000.0.peg.968) or (0000000.0.peg.3713 and 0000000.0.peg.3715 and 0000000.0.peg.582 and 0000000.0.peg.968) or (0000000.0.peg.3715 and 0000000.0.peg.968)

62. 10-methyl-3-oxo-dodecanoyl-ACPNADP+ oxidoreductase (3OAR10M12), EC 1.1.1.100
   10-methyl-3-oxo-dodecanoyl-ACP + H+ + NADPH ⇌ 10-methyl-3-hydroxy-dodecanoyl-ACP + NADP+  (cytosol)
   Genes: 0000000.0.peg.1391 or 0000000.0.peg.2239 or 0000000.0.peg.3037 or 0000000.0.peg.3706 or 0000000.0.peg.3716

63. 10-methyl-3-hydroxy-dodecanoyl-ACP hydro-lyase (3HAD10M12), EC 4.2.1.59
   10-methyl-3-hydroxy-dodecanoyl-ACP → 10-methyl-trans-dodec-2-enoyl-ACP + H2O  (cytosol)
   Genes: 0000000.0.peg.876

64. 10-methyl-trans-dodec-2-enoyl-ACPNAD+ oxidoreductase (A-specific) (EAR10M12x), EC 1.3.1.9
   10-methyl-trans-dodec-2-enoyl-ACP + H+ + NADH → 10-methyl-dodecanoyl-ACP + NAD+  (cytosol)
   Genes: 0000000.0.peg.863

65. 10-methyl-dodecanoyl-ACPmalonyl-[acyl-carrier-protein] C-acyltransferase (decarboxylating) (3OAS10M12), EC 2.3.1.41
   10-methyl-dodecanoyl-ACP + H+ + Malonyl-[acyl-carrier protein] → 12-methyl-3-oxo-tetra-decanoyl-ACP + acyl carrier protein + CO2  (cytosol)
   Genes: (0000000.0.peg.369 and 0000000.0.peg.582) or (0000000.0.peg.369 and 0000000.0.peg.968) or (0000000.0.peg.3713 and 0000000.0.peg.3715 and 0000000.0.peg.582 and 0000000.0.peg.968) or (0000000.0.peg.3715 and 0000000.0.peg.968)

66. 12-methyl-3-oxo-tetra-decanoyl-ACPNADP+ oxidoreductase (3OAR12M14), EC 1.1.1.100
   12-methyl-3-oxo-tetra-decanoyl-ACP + H+ + NADPH ⇌ 12-methyl-3-hydroxy-tetra-decanoyl-ACP + NADP+  (cytosol)
   Genes: 0000000.0.peg.1391 or 0000000.0.peg.2239 or 0000000.0.peg.3037 or 0000000.0.peg.3706 or 0000000.0.peg.3716

67. 12-methyl-3-hydroxy-tetra-decanoyl-ACP hydro-lyase (3HAD12M14), EC 4.2.1.59
   12-methyl-3-hydroxy-tetra-decanoyl-ACP → 12-methyl-trans-tetra-dec-2-enoyl-ACP + H2O  (cytosol)
   Genes: 0000000.0.peg.876

68. 12-methyl-trans-tetra-dec-2-enoyl-ACPNAD+ oxidoreductase (A-specific) (EAR12M14x), EC 1.3.1.9
   12-methyl-trans-tetra-dec-2-enoyl-ACP + H+ + NADH → 12-methyl-tetra-decanoyl-ACP + NAD+  (cytosol)
   Genes: 0000000.0.peg.863

69. 12-methyl-tetra-decanoyl-ACPmalonyl-[acyl-carrier-protein] C-acyltransferase (decarboxylating) (3OAS12M14), EC 2.3.1.41
   12-methyl-tetra-decanoyl-ACP + H+ + Malonyl-[acyl-carrier protein] → 14-methyl-3-oxo-hexa-decanoyl-ACP + acyl carrier protein + CO2  (cytosol)
   Genes: (0000000.0.peg.369 and 0000000.0.peg.582) or (0000000.0.peg.369 and 0000000.0.peg.968) or (0000000.0.peg.3713 and 0000000.0.peg.3715 and 0000000.0.peg.582 and 0000000.0.peg.968) or (0000000.0.peg.3715 and 0000000.0.peg.968)

70. 14-methyl-3-oxo-hexa-decanoyl-ACPNADP+ oxidoreductase (3OAR14M16), EC 1.1.1.100
   14-methyl-3-oxo-hexa-decanoyl-ACP + H+ + NADPH ⇌ 14-methyl-3-hydroxy-hexa-decanoyl-ACP + NADP+  (cytosol)
   Genes: 0000000.0.peg.1391 or 0000000.0.peg.2239 or 0000000.0.peg.3037 or 0000000.0.peg.3706 or 0000000.0.peg.3716

71. 14-methyl-3-hydroxy-hexa-decanoyl-ACP hydro-lyase (3HAD14M16), EC 4.2.1.59
   14-methyl-3-hydroxy-hexa-decanoyl-ACP → 14-methyl-trans-hexa-dec-2-enoyl-ACP + H2O  (cytosol)
   Genes: 0000000.0.peg.876

72. 14-methyl-trans-hexa-dec-2-enoyl-ACPNAD+ oxidoreductase (A-specific) (EAR14M16x), EC 1.3.1.9
   14-methyl-trans-hexa-dec-2-enoyl-ACP + H+ + NADH → 14-methyl-hexa-decanoyl-ACP + NAD+  (cytosol)
   Genes: 0000000.0.peg.863

73. fatty-acid--CoA ligase (ANTEISO15) (FACOALAI15), EC 6.2.1.3
   ATP + CoA + Fatty acid (Anteiso-C15:0) ⇌ fa4coa,Anteiso-C15:0 CoA Anteisopentadecanoyl-CoA + AMP + Diphosphate  (cytosol)
   Genes: (0000000.0.peg.1164 and 0000000.0.peg.3315) or 0000000.0.peg.2041 or 0000000.0.peg.3268 or 0000000.0.peg.333 or 0000000.0.peg.5126

74. fatty-acid--CoA ligase (ANTEISO17) (FACOALAI17), EC 6.2.1.3
   ATP + CoA + Fatty acid (Anteiso-C17:0) ⇌ fa12coa,Anteiso-C17:0 CoA Anteisoheptadecanoyl-CoA + AMP + Diphosphate  (cytosol)
   Genes: (0000000.0.peg.1164 and 0000000.0.peg.3315) or 0000000.0.peg.2041 or 0000000.0.peg.3268 or 0000000.0.peg.333 or 0000000.0.peg.5126

75. fatty-acid--CoA ligase (ISO14) (FACOALI14), EC 6.2.1.3
   ATP + CoA + Fatty acid (Iso-C14:0) ⇌ AMP + fa1coa,Iso-C14:0 CoA Isotetradecanoyl-CoA + Diphosphate  (cytosol)
   Genes: (0000000.0.peg.1164 and 0000000.0.peg.3315) or 0000000.0.peg.2041 or 0000000.0.peg.3268 or 0000000.0.peg.333 or 0000000.0.peg.5126

76. fatty-acid--CoA ligase (ISO15) (FACOALI15), EC 6.2.1.3
   ATP + CoA + Fatty acid (Iso-C15:0) ⇌ AMP + fa3coa,Iso-C15:0 CoA Isopentadecanoyl-CoA + Diphosphate  (cytosol)
   Genes: (0000000.0.peg.1164 and 0000000.0.peg.3315) or 0000000.0.peg.2041 or 0000000.0.peg.3268 or 0000000.0.peg.333 or 0000000.0.peg.5126

77. fatty-acid--CoA ligase (ISO16) (FACOALI16), EC 6.2.1.3
   ATP + CoA + Fatty acid (iso-C16:0) ⇌ AMP + fa6coa,Iso-C16:0 CoA Isohexadecanoyl-CoA + Diphosphate  (cytosol)
   Genes: (0000000.0.peg.1164 and 0000000.0.peg.3315) or 0000000.0.peg.2041 or 0000000.0.peg.3268 or 0000000.0.peg.333 or 0000000.0.peg.5126

78. fatty-acid--CoA ligase (ISO17) (FACOALI17), EC 6.2.1.3
   ATP + CoA + Fatty acid (Iso-C17:0) ⇌ AMP + fa11coa, Iso-C17:0 CoA Isoheptadecanoyl-CoA + Diphosphate  (cytosol)
   Genes: (0000000.0.peg.1164 and 0000000.0.peg.3315) or 0000000.0.peg.2041 or 0000000.0.peg.3268 or 0000000.0.peg.333 or 0000000.0.peg.5126

79. 3-hydroxy-palmetoyl-ACP synthesis (KAS_HP), EC 2.3.1.41
   2 H+ + Malonyl-[acyl-carrier protein] + Myristoyl-ACP (n-C14:0ACP) + NADPH → R-3-hydroxypalmitoyl-[acyl-carrier protein] + acyl carrier protein + CO2 + NADP+  (cytosol)

Genes: 0000000.0.peg.876, 0000000.0.peg.1391, 0000000.0.peg.2239, 0000000.0.peg.3037, 0000000.0.peg.3706, 0000000.0.peg.3716, 0000000.0.peg.369, 0000000.0.peg.582, 0000000.0.peg.968, 0000000.0.peg.3713, 0000000.0.peg.3715, 0000000.0.peg.863, 0000000.0.peg.1164, 0000000.0.peg.3315, 0000000.0.peg.2041, 0000000.0.peg.3268, 0000000.0.peg.333, 0000000.0.peg.5126